Thiosulfate Disproportionation III (SMP0478821)

Organism: Lautropia mirabilis ATCC 51599
Category: Metabolite Pathway / Metabolic
Propagated by homology from SMP0002072

Description:
Thiosulfate sulfurtransferase (also known as rhodanese) can facilitate the transfer of a sulfur atom from sulfur donors to nucleophilic sulfur acceptors, and it has been found in many major phyla (prokaryotic and eukaryotic). The role of thiosulfate sulfurtransferase might be the detoxification of cyanide in both bacteria and mammals, or it might also involve in formation of prosthetic groups in iron-sulfur proteins. In this pathway, thiosulfate and hydrogen cyanide have been catalyzed by thiosulfate sulfurtransferase to form thiocyanate and sulfite. Sulfite is used in later sulfur metabolism.